# Cardiolipin Biosynthesis CL(18:4(6Z,9Z,12Z,15Z)/20:4(5Z,8Z,11Z,14Z)/20:4(5Z,8Z,11Z,14Z)/18:4(6Z,9Z,12Z,15Z)) (SMP0250083)

Organism: Homo sapiens
Category: Metabolite Pathway / Metabolic

## Description
Cardiolipin (CL) is an important component of the inner mitochondrial membrane where it constitutes about 20% of the total lipid composition. It is essential for the optimal function of numerous enzymes that are involved in mitochondrial energy metabolism (Wikipedia). Cardiolipin biosynthesis occurs mainly in the mitochondria, but there also exists an alternative synthesis route for CDP-diacylglycerol that takes place in the endoplasmic reticulum. This second route may supplement this pathway. All membrane-localized enzymes are coloured dark green in the image. First, dihydroxyacetone phosphate (or glycerone phosphate) from glycolysis is used by the cytosolic enzyme glycerol-3-phosphate dehydrogenase [NAD(+)] to synthesize sn-glycerol 3-phosphate. Second, the mitochondrial outer membrane enzyme glycerol-3-phosphate acyltransferase esterifies an acyl-group to the sn-1 position of sn-glycerol 3-phosphate to form 1-acyl-sn-glycerol 3-phosphate (lysophosphatidic acid or LPA). Third, the enzyme 1-acyl-sn-glycerol-3-phosphate acyltransferase converts LPA into phosphatidic acid (PA or 1,2-diacyl-sn-glycerol 3-phosphate) by esterifying an acyl-group to the sn-2 position of the glycerol backbone. PA is then transferred to the inner mitochondrial membrane to continue cardiolipin synthesis. Fourth, magnesium-dependent phosphatidate cytidylyltransferase catalyzes the conversion of PA into CDP-diacylglycerol. Fifth, CDP-diacylglycerol--glycerol-3-phosphate 3-phosphatidyltransferase synthesizes phosphatidylglycerophosphate (PGP). Sixth, phosphatidylglycerophosphatase and protein-tyrosine phosphatase dephosphorylates PGP to form phosphatidylglycerol (PG). Last, cardiolipin synthase catalyzes the synthesis of cardiolipin by transferring a phosphatidyl group from a second CDP-diacylglycerol to PG. It requires a divalent metal cation cofactor.

## Proteins
Glycerol-3-phosphate dehydrogenase [NAD(+)], cytoplasmic (GPD1, P21695); 1-Acyl-sn-glycerol-3-phosphate acyltransferase epsilon (AGPAT5, Q9NUQ2); Phosphatidate cytidylyltransferase 2 (CDS2, O95674); CDP-diacylglycerol--glycerol-3-phosphate 3-phosphatidyltransferase, mitochondrial (PGS1, Q32NB8); Phosphatidylglycerophosphatase and protein-tyrosine phosphatase 1 (PTPMT1, Q8WUK0); Cardiolipin synthase (CRLS1, Q9UJA2); Glycerol-3-phosphate acyltransferase

## Genes in the diagram
GPAM

## Metabolites
Arachidonyl-CoA; Coenzyme A; Cytidine monophosphate; Cytidine triphosphate; Dihydroxyacetone phosphate; Glycerol 3-phosphate; Hydrogen Ion; LysoPA(18:4(6Z,9Z,12Z,15Z)/0:0); NAD; NADH; PA(18:4(6Z,9Z,12Z,15Z)/20:4(5Z,8Z,11Z,14Z)); PG(16:0/16:0); Phosphate; Pyrophosphate; Stearidonoyl-CoA; Water

## Reactions among these elements
1. Dihydroxyacetone phosphate + NADH => Glycerol 3-phosphate + NAD; enzyme: Glycerol-3-phosphate dehydrogenase [NAD(+)], cytoplasmic (GPD1)
2. Stearidonoyl-CoA + Glycerol 3-phosphate => Coenzyme A + LysoPA(18:4(6Z,9Z,12Z,15Z)/0:0); enzyme: Glycerol-3-phosphate acyltransferase (GPAM)
3. LysoPA(18:4(6Z,9Z,12Z,15Z)/0:0) + Arachidonyl-CoA => Coenzyme A + PA(18:4(6Z,9Z,12Z,15Z)/20:4(5Z,8Z,11Z,14Z)); enzyme: 1-Acyl-sn-glycerol-3-phosphate acyltransferase epsilon

## References
PMID 16678169, PMID 21173190, PMID 22409430, PMID 18238778, PMID 24549054, PMID 7772607, PMID 14702039, PMID 17974005